One subsystem of SRR9205804.asm1 (Gibbons-Lab/2021_microbiome_course_data), a genome-scale metabolic model of an organism or community that the file does not name: 107 reactions and 55 genes.
The model file names no subsystems; reactions are grouped by the subsystem or pathway that their identifiers have in BiGG, VMH, KEGG or MetaCyc, so a group may be only a fragment of its pathway.

- 3 methylbutanoic acid [cytosol] + H+ [cytosol] ⇌ 3 methylbutanoic acid [extracellular space] + H+ [extracellular space]. 3 methylbutanoic acid transport H symport, no gene assigned.
- Trans 4 Hydroxy L proline [extracellular space] ⇌ Trans 4 Hydroxy L proline [cytosol]. Trans-4-Hydroxy-L-proline transport (transport mechanism unknown - evidence from biolog data), no gene assigned.
- N-Acetyl-D-glucosamine [extracellular space] + Phosphoenolpyruvate [cytosol] → N-Acetyl-D-glucosamine 6-phosphate [cytosol] + Pyruvate [cytosol]. N-Acetyl-D-glucosamine transport via PEP:Pyr PTS, encoded by k141_35_62.
- D-Galactose [extracellular space] + Phosphoenolpyruvate [cytosol] ⇌ D-Galactose 6-phosphate [cytosol] + Pyruvate [cytosol]. Galactose transport via PTS, encoded by k141_35_62.
- L-Alanine [extracellular space] + ATP [cytosol] + H2O [cytosol] → ADP [cytosol] + L-Alanine [cytosol] + H+ [cytosol] + Phosphate [cytosol]. L-alanine transport via ABC system, encoded by k141_15_19 or k141_16_64 or k141_32_131.
- Arbutin 6-phosphate [extracellular space] ⇌ Arbutin 6-phosphate [cytosol]. ARBT6Pt, no gene assigned.
- Arbutin [extracellular space] + Phosphoenolpyruvate [cytosol] → Arbutin 6-phosphate [cytosol] + Pyruvate [cytosol]. Arbutin transport via PEPPyr PTS, encoded by k141_35_62.
- L-Arabinose [extracellular space] + H+ [extracellular space] → L-Arabinose [cytosol] + H+ [cytosol]. L-arabinose transport via proton symport, encoded by k141_33_59.
- L-Aspartate [extracellular space] + ATP [cytosol] + H2O [cytosol] → ADP [cytosol] + L-Aspartate [cytosol] + H+ [cytosol] + Phosphate [cytosol]. L-aspartate transport via ABC system (EC 3.6.3.21), encoded by k141_16_64 or k141_32_131 or k141_64_25.
- ATP [cytosol] + Calcium [cytosol] + H2O [cytosol] → ADP [cytosol] + Calcium [extracellular space] + H+ [cytosol] + Phosphate [cytosol]. Calcium efflux  via ABC system (EC 3.6.3.8), encoded by k141_7_202.
- ATP [cytosol] + Cadmium [cytosol] + H2O [cytosol] → ADP [cytosol] + Cadmium [extracellular space] + H+ [cytosol] + Phosphate [cytosol]. Cadmium transport out via ABC system (EC 3.6.3.3, 3.6.3.46), encoded by k141_33_52 or k141_38_93.
- Cadmium [cytosol] + H+ [extracellular space] + Potassium [extracellular space] → Cadmium [extracellular space] + H+ [cytosol] + Potassium [cytosol]. Cadminum transport out via antiport, encoded by k141_38_34.
- ATP [cytosol] + Choline [extracellular space] + H2O [cytosol] → ADP [cytosol] + Choline [cytosol] + H+ [cytosol] + Phosphate [cytosol]. Choline transport via ABC system, encoded by k141_32_62 or k141_58_110.
- ATP [cytosol] + L-Cysteine [extracellular space] + H2O [cytosol] → ADP [cytosol] + L-Cysteine [cytosol] + H+ [cytosol] + Phosphate [cytosol]. L-cysteine transport via ABC system (EC 3.6.3.21), encoded by k141_16_64 or k141_32_131 or k141_92_67.
- Chloride [extracellular space] ⇌ Chloride [cytosol]. Major Facilitator(MFS) TCDB:2.A.1.14.6, encoded by k141_58_45.
- D-Alanine [extracellular space] + H+ [extracellular space] → D-Alanine [cytosol] + H+ [cytosol]. D-alanine transport via proton symport, encoded by k141_33_87.
- Dodecanoate (n-C12:0) [periplasm] + H+ [periplasm] → Dodecanoate (n-C12:0) [cytosol] + H+ [cytosol]. Dodecanoate transport via proton symport, no gene assigned.
- Dihydroxyacetone [extracellular space] ⇌ Dihydroxyacetone [cytosol]. Dihydroxyacetone transport via facilitated diffusion, encoded by k141_84_77.
- Diacetyl [cytosol] ⇌ Diacetyl [extracellular space]. Diacetyl diffusion, no gene assigned.
- H+ [extracellular space] + D-Serine [extracellular space] → H+ [cytosol] + D-Serine [cytosol]. D-serine transport via proton symport, encoded by k141_33_87.
- Ethanolamine [extracellular space] + H+ [extracellular space] → Ethanolamine [cytosol] + H+ [cytosol]. Ethanolamine transport inout via proton symport, no gene assigned.
- ATP [cytosol] + Fe2+ [extracellular space] + H2O [cytosol] → ADP [cytosol] + Fe2+ [cytosol] + H+ [cytosol] + Phosphate [cytosol]. Iron (II) transport via ABC system, encoded by k141_35_44 or k141_46_76.
- ATP [cytosol] + Iron (Fe3+) [extracellular space] + H2O [cytosol] → ADP [cytosol] + Iron (Fe3+) [cytosol] + H+ [cytosol] + Phosphate [cytosol]. Iron (III) transport via ABC system (EC 3.6.3.30), encoded by k141_38_88 or k141_46_75 or k141_46_76 or k141_60_35 or (k141_15_19 and k141_32_131) or (k141_46_75 and k141_46_76) or (k141_46_75 and k141_60_35).
- ATP [cytosol] + 2 Citrate [extracellular space] + Iron (Fe3+) [extracellular space] + H2O [cytosol] → ADP [cytosol] + 2 Citrate [cytosol] + Iron (Fe3+) [cytosol] + H+ [cytosol] + Phosphate [cytosol]. Iron  III  dicitrate transport via ABC system, encoded by k141_46_31 or k141_46_75 or (k141_38_88 and k141_46_75).
- Formate [extracellular space] + H+ [extracellular space] → Formate [cytosol] + H+ [cytosol]. Formate transport in via proton symport, encoded by k141_92_100.
- D-Fructose [extracellular space] + Phosphoenolpyruvate [cytosol] → D-Fructose 1-phosphate [cytosol] + Pyruvate [cytosol]. D-fructose transport via PEP:Pyr PTS, encoded by k141_35_62.
- D-Fructose [periplasm] + H+ [periplasm] → D-Fructose [cytosol] + H+ [cytosol]. D-fructose transport in via proton symport (periplasm), encoded by k141_33_59.
- Galactitol [extracellular space] + Phosphoenolpyruvate [cytosol] → Galactitol 1-phosphate [cytosol] + Pyruvate [cytosol]. Galactitol transport via PEP:Pyr PTS, encoded by k141_35_62.
- D-Galacturonate [extracellular space] ⇌ D-Galacturonate [cytosol]. D-Galacturonate transport (transport mechanism unknown - evidence from biolog data), no gene assigned.
- D-Galacturonate [extracellular space] + H+ [extracellular space] → D-Galacturonate [cytosol] + H+ [cytosol]. D-galacturonate transport via proton symport, reversible, encoded by k141_84_17.
- D-Galactose [extracellular space] + H+ [extracellular space] → D-Galactose [cytosol] + H+ [cytosol]. D galactose transport in via proton symport, encoded by k141_33_59.
- D-Glucosamine [extracellular space] + Phosphoenolpyruvate [cytosol] → D-Glucosamine 6-phosphate [cytosol] + Pyruvate [cytosol]. D-glucosamine transport via PEP:Pyr PTS, encoded by k141_35_62.
- D-Glucuronate [extracellular space] + H+ [extracellular space] → D-Glucuronate [cytosol] + H+ [cytosol]. D-glucuronate transport via proton symport, reversible, encoded by k141_84_149 or k141_84_17.
- D-Glucose [extracellular space] + Phosphoenolpyruvate [cytosol] → D-Glucose 6-phosphate [cytosol] + Pyruvate [cytosol]. D-glucose transport via PEP:Pyr PTS, encoded by k141_35_62.
- ATP [cytosol] + L-Glutamine [extracellular space] + H2O [cytosol] → ADP [cytosol] + L-Glutamine [cytosol] + H+ [cytosol] + Phosphate [cytosol]. L-glutamine transport via ABC system (EC 3.6.3.21), encoded by k141_16_64 or k141_32_131 or k141_44_5 or k141_64_25 or k141_92_67.
- ATP [cytosol] + Beta-1,3/1,4-glucan (Barley, n=6, Glc beta1->3,4 Glc) [extracellular space] + H2O [cytosol] → ADP [cytosol] + Beta-1,3/1,4-glucan (Barley, n=6, Glc beta1->3,4 Glc) [cytosol] + H+ [cytosol] + Phosphate [cytosol]. Glucan transport via ATP transporter, no gene assigned.
- ATP [cytosol] + Beta-1,3/1,4-glucan (Barley, n=4, Glc beta1->3,4 Glc) [extracellular space] + H2O [cytosol] → ADP [cytosol] + Beta-1,3/1,4-glucan (Barley, n=4, Glc beta1->3,4 Glc) [cytosol] + H+ [cytosol] + Phosphate [cytosol]. Glucan transport via ATP transporter, no gene assigned.
- ATP [cytosol] + L-Glutamate [extracellular space] + H2O [cytosol] → ADP [cytosol] + L-Glutamate [cytosol] + H+ [cytosol] + Phosphate [cytosol]. L-glutamate transport via ABC system (EC 3.6.3.21), encoded by k141_16_64 or k141_32_131 or k141_64_25.
- Glycerol 3-phosphate [extracellular space] + H+ [extracellular space] → Glycerol 3-phosphate [cytosol] + H+ [cytosol]. Glycerol 3 phosphate transport in via proton symport, encoded by k141_58_118.
- ATP [cytosol] + Glycine betaine [extracellular space] + H2O [cytosol] → ADP [cytosol] + Glycine betaine [cytosol] + H+ [cytosol] + Phosphate [cytosol]. Glycine betaine transport via ABC system, encoded by k141_15_19 or k141_32_62 or k141_38_88 or k141_58_110.
- Glycerol 3-phosphate [extracellular space] + Phosphate [cytosol] → Glycerol 3-phosphate [cytosol] + Phosphate [extracellular space]. Glycerol-3-phosphate : phosphate antiporter, encoded by k141_58_118.
- ATP [cytosol] + Glycine [periplasm] + H2O [cytosol] → ADP [cytosol] + Glycine [cytosol] + H+ [cytosol] + Phosphate [cytosol]. Glycine transport via ABC system, encoded by k141_15_19 or k141_64_25.
- ATP [cytosol] + Reduced glutathione [extracellular space] + H2O [cytosol] → ADP [cytosol] + Reduced glutathione [cytosol] + H+ [cytosol] + Phosphate [cytosol]. Glutathione transport, encoded by k141_64_25 or k141_92_67.
- Hydrogen sulfide [cytosol] ⇌ Hydrogen sulfide [extracellular space]. H2s transport (diffusion), spontaneous (no gene).
- H+ [periplasm] + Hexadecanoate (n-C16:0) [periplasm] → H+ [cytosol] + Hexadecanoate (n-C16:0) [cytosol]. Hexadecanoate transport via proton symport, no gene assigned.
- ATP [cytosol] + H2O [cytosol] + L-Histidine [extracellular space] → ADP [cytosol] + H+ [cytosol] + L-Histidine [cytosol] + Phosphate [cytosol]. L-histidine transport via ABC system (EC 3.6.3.21), encoded by k141_16_64 or k141_32_131 or k141_58_114.
- ATP [cytosol] + H2O [cytosol] + L-Isoleucine [extracellular space] → ADP [cytosol] + H+ [cytosol] + L-Isoleucine [cytosol] + Phosphate [cytosol]. L-isoleucine transport via ABC system, encoded by k141_15_19 or k141_16_64 or k141_32_131.
- Myo-Inositol [extracellular space] ⇌ Myo-Inositol [cytosol]. Myo-Inositol transport (transport mechanism unknown - evidence from biolog data), no gene assigned.
- ATP [cytosol] + H2O [cytosol] + Myo-Inositol [extracellular space] → ADP [cytosol] + H+ [cytosol] + Myo-Inositol [cytosol] + Phosphate [cytosol]. Inositol transport in via ABC transport, encoded by k141_32_131.
- H+ [extracellular space] + Myo-Inositol [extracellular space] → H+ [cytosol] + Myo-Inositol [cytosol]. Inositol transport in via proton symport, encoded by k141_33_59.
- ATP [cytosol] + H2O [cytosol] + Potassium [extracellular space] → ADP [cytosol] + H+ [cytosol] + Potassium [cytosol] + Phosphate [cytosol]. Potassium ABC transporter (EC 3.6.3.10, 3.6.3.12), encoded by k141_33_51 or k141_33_52 or (k141_33_51 and k141_33_52) or (k141_33_51 and k141_33_52 and k141_33_53).
- ATP [cytosol] + H2O [cytosol] + L-Leucine [extracellular space] → ADP [cytosol] + H+ [cytosol] + L-Leucine [cytosol] + Phosphate [cytosol]. L-leucine transport via ABC system, encoded by k141_15_19 or k141_16_64 or k141_32_131.
- L-Leucine [periplasm] + Sodium [periplasm] ⇌ L-Leucine [cytosol] + Sodium [cytosol]. L-leucine transport in via sodium symport, no gene assigned.
- ATP [cytosol] + H2O [cytosol] + Laminaribiose [extracellular space] → ADP [cytosol] + H+ [cytosol] + Laminaribiose [cytosol] + Phosphate [cytosol]. Laminoribiose transport via ABC-transporter, no gene assigned.
- Maltose [extracellular space] + Phosphoenolpyruvate [cytosol] → Maltose 6'-phosphate [cytosol] + Pyruvate [cytosol]. Maltose transport via PEP:Pyr PTS, encoded by k141_35_62.
- 2 H+ [extracellular space] + L-Lactate [cytosol] + L-Malate [extracellular space] + Sodium [cytosol] → 2 H+ [cytosol] + L-Lactate [extracellular space] + L-Malate [cytosol] + Sodium [extracellular space]. Malate HNa lactate antiporter, encoded by k141_7_131.
- ATP [cytosol] + H2O [cytosol] + Mannotriose (beta-1,4) [extracellular space] → ADP [cytosol] + H+ [cytosol] + Mannotriose (beta-1,4) [cytosol] + Phosphate [cytosol]. Mannotriose transport via ABC transporter, no gene assigned.
- D-Mannose [extracellular space] + Phosphoenolpyruvate [cytosol] → D-Mannose 6-phosphate [cytosol] + Pyruvate [cytosol]. D-mannose transport via PEP:Pyr PTS, encoded by k141_35_62.
- ATP [cytosol] + H2O [cytosol] + D-Methionine [extracellular space] → ADP [cytosol] + H+ [cytosol] + D-Methionine [cytosol] + Phosphate [cytosol]. D-methionine transport via ABC system, encoded by k141_44_5 or k141_64_25 or k141_92_67.
- ATP [cytosol] + H2O [cytosol] + L Methionine S oxide [extracellular space] → ADP [cytosol] + H+ [cytosol] + L Methionine S oxide [cytosol] + Phosphate [cytosol]. L methionine S oxide transport via ABC system, encoded by k141_44_5 or k141_92_67.
- ATP [cytosol] + H2O [cytosol] + L-Methionine [extracellular space] → ADP [cytosol] + H+ [cytosol] + L-Methionine [cytosol] + Phosphate [cytosol]. L-methionine transport via ABC system, encoded by k141_16_64 or k141_32_131 or k141_44_5 or k141_64_25 or k141_92_67.
- Magnesium [cytosol] ⇌ Magnesium [extracellular space]. Magnesium transport in/out via permease (no H+), encoded by k141_15_86 or k141_32_105 or k141_44_267.
- D-Mannitol [extracellular space] + Phosphoenolpyruvate [cytosol] → D-Mannitol 1-phosphate [cytosol] + Pyruvate [cytosol]. Mannitol transport via PEP:Pyr PTS, encoded by k141_35_60 or (k141_35_60 and k141_35_62).
- ATP [cytosol] + H2O [cytosol] + Methanesulfonate [extracellular space] → ADP [cytosol] + H+ [cytosol] + Methanesulfonate [cytosol] + Phosphate [cytosol]. Methanesulfonate transport via ABC system, encoded by k141_84_46.
- 4 H+ [cytosol] + Sodium [cytosol] + NADH [cytosol] + Ubiquinone-8 [cytosol] → 3 H+ [periplasm] + Sodium [periplasm] + NAD+ [cytosol] + Ubiquinol-8 [cytosol]. NADH: quinone oxidoreductas, NQR-type, encoded by k141_34_47 and k141_34_48 and k141_34_49 and k141_34_51.
- 2 H+ [extracellular space] + Sodium [cytosol] → 2 H+ [cytosol] + Sodium [extracellular space]. Sodium proton antiporter (H:NA is 2), encoded by k141_16_34 or k141_48_42 or (k141_48_42 and k141_7_131).
- H+ [periplasm] + Octadecanoate (n-C18:0) [periplasm] → H+ [cytosol] + Octadecanoate (n-C18:0) [cytosol]. Octadecanoate transport via proton symport, no gene assigned.
- H+ [periplasm] + Octadecenoate (n-C18:1) [periplasm] → H+ [cytosol] + Octadecenoate (n-C18:1) [cytosol]. Octadecenoate transport via proton symport, no gene assigned.
- Oxalate [extracellular space] ⇌ Oxalate [cytosol]. OXAt_1, no gene assigned.
- H2O [cytosol] + Sodium [cytosol] + Diphosphate [cytosol] → H+ [cytosol] + Sodium [extracellular space] + 2 Phosphate [cytosol]. Inorganic diphosphatase (sodium translocation), encoded by k141_34_46.
- Propanoyl phosphate [extracellular space] ⇌ Propanoyl phosphate [cytosol]. Propanoyl phosphate transport (transport mechanism unknown - evidence from biolog data), no gene assigned.
- ATP [cytosol] + H2O [cytosol] + L-Proline [extracellular space] → ADP [cytosol] + H+ [cytosol] + Phosphate [cytosol] + L-Proline [cytosol]. L-proline transport via ABC system, encoded by k141_15_19 or k141_16_64 or k141_32_131 or k141_38_88 or k141_58_110.
- ATP [cytosol] + H2O [cytosol] + Putrescine [extracellular space] → ADP [cytosol] + H+ [cytosol] + Phosphate [cytosol] + Putrescine [cytosol]. Putrescine transport via ABC system (EC 3.6.3.31), encoded by k141_34_79 or k141_35_34 or k141_58_110 or k141_92_67.
- H+ [extracellular space] + Raffinose [extracellular space] → H+ [cytosol] + Raffinose [cytosol]. Raffinose transport in via proton symport, no gene assigned.
- ATP [cytosol] + H2O [cytosol] + L-Serine [periplasm] → ADP [cytosol] + H+ [cytosol] + Phosphate [cytosol] + L-Serine [cytosol]. L-serine transport via ABC system (periplasm), encoded by k141_15_19.
- ATP [cytosol] + H2O [cytosol] + Iron bound extracellular staphyloferrin A [extracellular space] → ADP [cytosol] + Fe2+ [cytosol] + H+ [cytosol] + Phosphate [cytosol] + Staphyloferrin A [cytosol]. Siderophore Mediated Iron Acquisition: Staphyloferrin B transport via ABC, encoded by k141_46_76.
- ATP [cytosol] + H2O [cytosol] + Staphyloferrin A [cytosol] → ADP [cytosol] + H+ [cytosol] + Phosphate [cytosol] + Staphyloferrin A [extracellular space]. Siderophore Mediated Iron Acquisition: Staphyloferrin A export, encoded by k141_46_76.
- H+ [extracellular space] + Sulfate [extracellular space] → H+ [cytosol] + Sulfate [cytosol]. Sulfate transport in via proton symport, encoded by k141_48_55.
- ATP [cytosol] + H2O [cytosol] + Spermidine [extracellular space] → ADP [cytosol] + H+ [cytosol] + Phosphate [cytosol] + Spermidine [cytosol]. Spermidine transport via ABC system (EC 3.6.3.31), encoded by k141_34_79 or k141_92_67.
- Phosphoenolpyruvate [cytosol] + Sucrose [extracellular space] → Pyruvate [cytosol] + Sucrose 6-phosphate [cytosol]. Sucrose transport via PEP:Pyr PTS, encoded by k141_35_62.
- ATP [cytosol] + H2O [cytosol] + Sulfate [extracellular space] → ADP [cytosol] + H+ [cytosol] + Phosphate [cytosol] + Sulfate [cytosol]. Sulfate transport via ABC system (EC 3.6.3.25), encoded by k141_16_64 or k141_48_55 or k141_92_67 or (k141_16_64 and k141_48_55).
- D-tartrate [extracellular space] ⇌ D-tartrate [cytosol]. D-tartrate transport (transport mechanism unknown - evidence from biolog data), no gene assigned.
- ATP [cytosol] + H2O [cytosol] + Thiamin [extracellular space] → ADP [cytosol] + H+ [cytosol] + Phosphate [cytosol] + Thiamin [cytosol]. Thiamine transport via ABC system, encoded by k141_60_12.
- Phosphoenolpyruvate [cytosol] + Trehalose [extracellular space] → Pyruvate [cytosol] + Alpha,alpha'-Trehalose 6-phosphate [cytosol]. Trehalose transport via PEP:Pyr PTS (EC 2.7.1.69), encoded by k141_35_62.
- ATP [cytosol] + H2O [cytosol] + Thiosulfate [extracellular space] → ADP [cytosol] + H+ [cytosol] + Phosphate [cytosol] + Thiosulfate [cytosol]. Thiosulfate transport via ABC system (EC 3.6.3.25), encoded by k141_16_64 and k141_48_55.
- ATP [cytosol] + H2O [cytosol] + L-Valine [extracellular space] → ADP [cytosol] + H+ [cytosol] + Phosphate [cytosol] + L-Valine [cytosol]. L-valine transport via ABC system, encoded by k141_15_19 or k141_16_64 or k141_32_131.
- ATP [cytosol] + H2O [cytosol] + Xylotriose [extracellular space] → ADP [cytosol] + H+ [cytosol] + Phosphate [cytosol] + Xylotriose [cytosol]. Xylotriose ABC transport, no gene assigned.
- ATP [cytosol] + H2O [cytosol] + Xylan (4 backbone units, 1 glcur side chain) [extracellular space] → ADP [cytosol] + H+ [cytosol] + Phosphate [cytosol] + Xylan (4 backbone units, 1 glcur side chain) [cytosol]. Oligo-xylan ABC transport, no gene assigned.
- ATP [cytosol] + H2O [cytosol] + Xylobiose [extracellular space] → ADP [cytosol] + H+ [cytosol] + Phosphate [cytosol] + Xylobiose [cytosol]. Xylobiose ABC transport, no gene assigned.
- ATP [cytosol] + H2O [cytosol] + D-Xylose [extracellular space] → ADP [cytosol] + H+ [cytosol] + Phosphate [cytosol] + D-Xylose [cytosol]. D-xylose transport via ABC system, encoded by k141_44_5.
- H+ [extracellular space] + D-Xylose [extracellular space] → H+ [cytosol] + D-Xylose [cytosol]. D-xylose transport in via proton symport, encoded by k141_33_59 or k141_42_19.
- Folate [extracellular space] → Folate [cytosol]. Facilitated diffusion, no gene assigned.
- R Acetoin [extracellular space] + ATP [cytosol] + H2O [cytosol] → R Acetoin [cytosol] + ADP [cytosol] + H+ [cytosol] + Phosphate [cytosol]. Acetoin transport via ABC system, encoded by k141_32_131 or (k141_32_131 and k141_38_88 and k141_64_23).
- R Acetoin [cytosol] + ATP [cytosol] + H2O [cytosol] → R Acetoin [extracellular space] + ADP [cytosol] + H+ [cytosol] + Phosphate [cytosol]. Acetoin efflux  via ABC system, encoded by k141_32_131 and k141_38_88 and k141_64_23.
- Co2+ [cytosol] ⇌ Co2+ [extracellular space]. Cobalt (Co+2) transport via diffusion (extracellular to cytoplasm), encoded by k141_32_105 or k141_44_267.
- ATP [cytosol] + Co2+ [extracellular space] + H2O [cytosol] → ADP [cytosol] + Co2+ [cytosol] + H+ [cytosol] + Phosphate [cytosol]. Cobalt transport via ABC system, encoded by k141_84_46.
- ATP [cytosol] + Copper [extracellular space] + H2O [cytosol] → ADP [cytosol] + Copper [cytosol] + H+ [cytosol] + Phosphate [cytosol]. Copper transport via ABC system (EC 3.6.3.4), encoded by k141_33_52.
- ATP [cytosol] + Copper [cytosol] + H2O [cytosol] → ADP [cytosol] + Copper [extracellular space] + H+ [cytosol] + Phosphate [cytosol]. Copper export via ATPase (EC 3.6.3.4), encoded by k141_33_52 or k141_38_93 or (k141_33_52 and k141_38_93).
- ATP [cytosol] + H2O [cytosol] + Manganese [extracellular space] → ADP [cytosol] + H+ [cytosol] + Manganese [cytosol] + Phosphate [cytosol]. Manganese transport via ABC system (EC 3.6.3.35), encoded by k141_60_35 or k141_60_69 or (k141_34_79 and k141_84_143) or (k141_34_79 and k141_60_34 and k141_84_143).
- 2 H+ [extracellular space] + Manganese [cytosol] → 2 H+ [cytosol] + Manganese [extracellular space]. Mn2t, encoded by k141_48_90.
- H+ [extracellular space] + Manganese [extracellular space] → H+ [cytosol] + Manganese [cytosol]. Manganese transport in via proton symport, encoded by k141_48_90.
- ATP [cytosol] + H2O [cytosol] + Molybdate [extracellular space] → ADP [cytosol] + H+ [cytosol] + Molybdate [cytosol] + Phosphate [cytosol]. Molybdate transport via ABC system (EC 3.6.3.29), encoded by k141_16_64 or k141_2_10 or k141_44_37.
- ATP [cytosol] + H2O [cytosol] + Molybdate [cytosol] → ADP [cytosol] + H+ [cytosol] + Molybdate [extracellular space] + Phosphate [cytosol]. T06232b (EC 3.6.3.29), encoded by k141_2_10.
- ATP [cytosol] + H2O [cytosol] + Nickel [extracellular space] → ADP [cytosol] + H+ [cytosol] + Nickel [cytosol] + Phosphate [cytosol]. Nickel transport via ABC system (EC 3.6.3.24), encoded by k141_64_25.
- Nickel [cytosol] ⇌ Nickel [extracellular space]. Nickel transport in/out via permease(noH+), encoded by k141_32_105.
- H+ [extracellular space] + Potassium [extracellular space] + Zinc [cytosol] → H+ [cytosol] + Potassium [cytosol] + Zinc [extracellular space]. Zinc transport out via antiport, encoded by k141_38_34.
- ATP [cytosol] + H2O [cytosol] + Zinc [extracellular space] → ADP [cytosol] + H+ [cytosol] + Phosphate [cytosol] + Zinc [cytosol]. Zinc transport via ABC system (EC 3.6.3.5), encoded by k141_60_35 or k141_84_143 or (k141_60_35 and k141_84_143) or (k141_34_79 and k141_60_34 and k141_84_143).

Genes: k141_35_62, k141_32_131, k141_38_88, k141_64_23, k141_15_19, k141_16_64, k141_33_59, k141_64_25, k141_7_202, k141_33_52, k141_38_93, k141_38_34, k141_32_62, k141_58_110, k141_32_105, k141_44_267, k141_84_46, k141_92_67, k141_58_45, k141_33_87, k141_84_77, k141_35_44, k141_46_76, k141_46_75, k141_60_35, k141_46_31, k141_92_100, k141_84_17, k141_84_149, k141_44_5, k141_58_118, k141_58_114, k141_33_51, k141_33_53, k141_7_131, k141_15_86, k141_35_60, k141_60_69, k141_34_79, k141_84_143, k141_60_34, k141_48_90, k141_2_10, k141_44_37, k141_34_47, k141_34_48, k141_34_49, k141_34_51, k141_16_34, k141_48_42, k141_34_46, k141_35_34, k141_48_55, k141_60_12, k141_42_19

Subsystem: Transport